Purine metabolism in an organism or community that the file does not name
Subsystem of SRR9275259.asm1 (Gibbons-Lab/2021_microbiome_course_data), a genome-scale metabolic model of an organism or community that the file does not name. It holds 11 reactions and 9 genes.
The model file names no subsystems; reactions are grouped by the subsystem or pathway that their identifiers have in BiGG, VMH, KEGG or MetaCyc, so a group may be only a fragment of its pathway.

reaction | equation | compartment | EC | gene rule | PMID
DGTP:pyruvate 2-O-phosphotransferase, cytosol | DGDP + H+ + Phosphoenolpyruvate => DGTP + Pyruvate | cytosol | 2.7.1.40 | k141_1464_367 | -
ANTDR | ATP + Reduced FMN => DATP + FMN C17H19N4O9P + H2O | cytosol | - | k141_1464_70 | -
AP3S | ADP + ATP + 4 H+ => P1,P3-Bis(5-adenosyl) triphosphate + Diphosphate | cytosol | - | k141_183_152 | -
TPHAP | H2O + P1,P3-Bis(5-adenosyl) triphosphate => ADP + AMP + 5 H+ | cytosol | - | - | -
Deoxyguanosine kinase | ATP + Deoxyguanosine => ADP + DGMP + H+ | cytosol | 2.7.1.113, 2.7.1.145, 2.7.1.74 | k141_97_41 | -
GDPDPKE | ATP + GTP + 6 H+ => AMP + PppGpp | cytosol | - | k141_97_3 or k141_97_34 | -
GDTPR | H2O + PppGpp => 8 H+ + Phosphate + Guanosine 3',5'-bis(diphosphate) | cytosol | - | k141_1464_334 or k141_97_34 | -
PPGPPDPE | H2O + PppGpp => GTP + 7 H+ + Diphosphate | cytosol | - | k141_97_3 | -
Ribosylpyrimidine nucleosidase | Guanosine + H2O => Guanine + D-Ribose | cytosol | 3.2.2.1, 3.2.2.8 | k141_1464_66 or k141_87_2 | -
RNTR2_2 | Reduced FMN + GTP => DGTP + FMN C17H19N4O9P + H2O | cytosol | - | k141_1464_70 | -
DATP:pyruvate O2-phosphotransferase Purine metabolism EC:2.7.1.40 | DADP + H+ + Phosphoenolpyruvate => DATP + Pyruvate | cytosol | 2.7.1.40 | k141_1464_367 | -

Genes: k141_1464_367, k141_1464_70, k141_183_152, k141_97_41, k141_97_3, k141_97_34, k141_1464_334, k141_1464_66, k141_87_2